Glycine, serine and threonine metabolism /// Lysine biosynthesis in an organism or community that the file does not name
Subsystem of iCB925 (desmondlun/MOST), a genome-scale metabolic model of an organism or community that the file does not name. It holds 3 reactions and 3 genes.

1. Aspartate-semialdehyde dehydrogenase (ASAD), EC 1.2.1.11
   aspsa + nadp + pi <=> 4pasp + h + nadph  (cytoplasm)
   Genes: Cbei_0518 or Cbei_1797

2. HSDx
   aspsa + h + nadh => hom-L + nad  (cytoplasm)
   Genes: Cbei_1551

3. Homoserine dehydrogenase (NADPH) (HSDy), EC 1.1.1.3
   aspsa + h + nadph => hom-L + nadp  (cytoplasm)
   Genes: Cbei_1551

Genes: Cbei_0518, Cbei_1797, Cbei_1551